A KEGG organism pathway
Organism: Staphylococcus aureus subsp. aureus ST228/18412 (MRSA) (Prokaryotes > Bacteria > Bacilli > Staphylococcus)
The steps and any description are KEGG's general ones. This genome's genes are matched to them by orthology.

## Reaction sequence 1
Step 1: ADP => dADP. dADP + Thioredoxin disulfide + H2O <=> Thioredoxin + ADP (R02017, EC 1.17.4.1). Catalysed by ribonucleoside-diphosphate reductase alpha chain: nrdE (SAI7S6_1005680); ribonucleoside-diphosphate reductase beta chain: nrdF (SAI7S6_1005690).
Step 2: dADP <=> dATP. ATP + dADP <=> ADP + dATP (R01137, EC 2.7.4.6). Catalysed by nucleoside-diphosphate kinase: ndk (SAI7S6_1010630).
Step 3: New starting compound: GDP => dGDP. dGDP + Thioredoxin disulfide + H2O <=> GDP + Thioredoxin (R02019, EC 1.17.4.1). Catalysed by ribonucleoside-diphosphate reductase alpha chain: nrdE; ribonucleoside-diphosphate reductase beta chain: nrdF.
Step 4: dGDP <=> dGTP. ATP + dGDP <=> ADP + dGTP (R01857, EC 2.7.4.6). Catalysed by nucleoside-diphosphate kinase: ndk.
Step 5: New starting compound: CDP => dCDP. dCDP + Thioredoxin disulfide + H2O <=> Thioredoxin + CDP (R02024, EC 1.17.4.1). Catalysed by ribonucleoside-diphosphate reductase alpha chain: nrdE; ribonucleoside-diphosphate reductase beta chain: nrdF.
Step 6: dCDP <=> dCTP. ATP + dCDP <=> ADP + dCTP (R02326, EC 2.7.4.6). Catalysed by nucleoside-diphosphate kinase: ndk.
Step 7: New starting compound: UDP <=> dUDP. dUDP + Thioredoxin disulfide + H2O <=> Thioredoxin + UDP (R02018, EC 1.17.4.1). Catalysed by ribonucleoside-diphosphate reductase alpha chain: nrdE; ribonucleoside-diphosphate reductase beta chain: nrdF.
Step 8: dUDP <=> dUTP. ATP + dUDP <=> ADP + dUTP (R02331, EC 2.7.4.6). Catalysed by nucleoside-diphosphate kinase: ndk.

## Reaction sequence 2
Step 1: IMP => Xanthosine 5'-phosphate. IMP + NAD+ + H2O <=> Xanthosine 5'-phosphate + NADH + H+ (R01130, EC 1.1.1.205). Catalysed by IMP dehydrogenase: guaB (SAI7S6_1002970).
Step 2: Xanthosine 5'-phosphate => GMP. ATP + Xanthosine 5'-phosphate + Ammonia <=> AMP + Diphosphate + GMP (R01230, EC 6.3.5.2). Catalysed by GMP synthase (glutamine-hydrolysing): guaA (SAI7S6_1002980). Alternatively: ATP + Xanthosine 5'-phosphate + L-Glutamine + H2O <=> AMP + Diphosphate + GMP + L-Glutamate (R01231, EC 6.3.5.2). Catalysed by GMP synthase (glutamine-hydrolysing): guaA.
Step 3: GMP <=> GDP. ATP + GMP <=> ADP + GDP (R00332, EC 2.7.4.8). Catalysed by guanylate kinase: gmk (SAI7S6_1008610).
Step 4: GDP <=> GTP. ATP + GDP <=> ADP + GTP (R00330, EC 2.7.4.6). Catalysed by nucleoside-diphosphate kinase: ndk.

## Reaction sequence 3
Step 1: UMP <=> UDP. ATP + UMP <=> ADP + UDP (R00158, EC 2.7.4.22). Catalysed by uridylate kinase: pyrH (SAI7S6_1009020).
Step 2: UDP <=> UTP. ATP + UDP <=> ADP + UTP (R00156, EC 2.7.4.6). Catalysed by nucleoside-diphosphate kinase: ndk.
Step 3: UTP => CTP. ATP + UTP + Ammonia <=> ADP + Orthophosphate + CTP (R00571, EC 6.3.4.2). Catalysed by CTP synthase: pyrG (SAI7S6_1015680). Alternatively: ATP + UTP + L-Glutamine + H2O <=> ADP + Orthophosphate + CTP + L-Glutamate (R00573, EC 6.3.4.2). Catalysed by CTP synthase: pyrG.
Step 4: CTP <=> CDP. ATP + CDP <=> ADP + CTP (R00570, EC 2.7.4.6). Catalysed by nucleoside-diphosphate kinase: ndk.

## Reaction sequence 4
Step 1: IMP => N6-(1,2-Dicarboxyethyl)-AMP. GTP + IMP + L-Aspartate <=> GDP + Orthophosphate + N6-(1,2-Dicarboxyethyl)-AMP (R01135, EC 6.3.4.4). Catalysed by adenylosuccinate synthase: purA (SAI7S6_1000140).
Step 2: N6-(1,2-Dicarboxyethyl)-AMP => AMP. N6-(1,2-Dicarboxyethyl)-AMP <=> Fumarate + AMP (R01083, EC 4.3.2.2). Catalysed by adenylosuccinate lyase: purB (SAI7S6_1014480).
Step 3: AMP <=> ADP. ATP + AMP <=> 2 ADP (R00127, EC 2.7.4.3). Catalysed by adenylate kinase: adk (SAI7S6_1016540).
Step 4: ADP <=> ATP. ATP + NDP <=> ADP + Nucleoside triphosphate (R00331, EC 2.7.4.6). Catalysed by nucleoside-diphosphate kinase: ndk.

## Reaction sequence 5 (genes listed for only part of it)
Step 1: UDP <=> dUDP. Reaction R02018 (nrdE, nrdF), as in step 7 of reaction sequence 1.
Step 2: dUDP <=> dUTP. Reaction R02331 (ndk), as in step 8 of reaction sequence 1.
Step 3: dUTP => dUMP. Reaction R02100. No gene is listed for this step.
Step 4: dUMP => dTMP. dUMP + 5,10-Methylenetetrahydrofolate <=> Dihydrofolate + dTMP (R02101, EC 2.1.1.45). Catalysed by thymidylate synthase: SAI7S6_1010330.
Step 5: dTMP => dTDP. ATP + dTMP <=> ADP + dTDP (R02094, EC 2.7.4.9). Catalysed by dTMP kinase: tmk (SAI7S6_1003580).
Step 6: dTDP <=> dTTP. ATP + dTDP <=> ADP + dTTP (R02093, EC 2.7.4.6). Catalysed by nucleoside-diphosphate kinase: ndk.

## Further reactions
Adenosine => Inosine. Adenosine + H2O <=> Inosine + Ammonia (R01560, EC 3.5.4.4). Catalysed by purine-nucleoside/S-methyl-5'-thioadenosine phosphorylase / adenosine deaminase: SAI7S6_1008440.
Inosine <=> Hypoxanthine. Inosine + Orthophosphate <=> Hypoxanthine + alpha-D-Ribose 1-phosphate (R01863, EC 2.4.2.1). Catalysed by purine-nucleoside phosphorylase: SAI7S6_1000910, deoD (SAI7S6_1015780); purine-nucleoside/S-methyl-5'-thioadenosine phosphorylase / adenosine deaminase: SAI7S6_1008440.
Guanosine <=> Guanine. Guanosine + Orthophosphate <=> Guanine + alpha-D-Ribose 1-phosphate (R02147, EC 2.4.2.1). Catalysed by purine-nucleoside phosphorylase: SAI7S6_1000910, deoD; purine-nucleoside/S-methyl-5'-thioadenosine phosphorylase / adenosine deaminase: SAI7S6_1008440.
Adenine <=> AMP. AMP + Diphosphate <=> Adenine + 5-Phospho-alpha-D-ribose 1-diphosphate (R00190, EC 2.4.2.7). Catalysed by adenine phosphoribosyltransferase: apt (SAI7S6_1011890).
Hypoxanthine => IMP. IMP + Diphosphate <=> Hypoxanthine + 5-Phospho-alpha-D-ribose 1-diphosphate (R01132, EC 2.4.2.8). Catalysed by hypoxanthine phosphoribosyltransferase: hpt (SAI7S6_1003770).
GMP => IMP. IMP + Ammonia + NADP+ <=> GMP + NADPH + H+ (R01134, EC 1.7.1.7). Catalysed by GMP reductase: guaC (SAI7S6_1009610).
Deoxyguanosine => dGMP. ATP + Deoxyguanosine <=> ADP + dGMP (R01967, EC 2.7.1.113). Catalysed by deoxyguanosine kinase: SAI7S6_1004270.
Deoxyguanosine <=> Guanine. Deoxyguanosine + Orthophosphate <=> Guanine + 2-Deoxy-D-ribose 1-phosphate (R01969, EC 2.4.2.1). Catalysed by purine-nucleoside phosphorylase: SAI7S6_1000910, deoD.
Guanine => GMP. GMP + Diphosphate <=> Guanine + 5-Phospho-alpha-D-ribose 1-diphosphate (R01229, EC 2.4.2.22, 2.4.2.8). Catalysed by hypoxanthine phosphoribosyltransferase: hpt; xanthine phosphoribosyltransferase: xpt (SAI7S6_1002950).
dGMP <=> dGDP. ATP + dGMP <=> ADP + dGDP (R02090, EC 2.7.4.8). Catalysed by guanylate kinase: gmk.
Uracil => UMP. UMP + Diphosphate <=> Uracil + 5-Phospho-alpha-D-ribose 1-diphosphate (R00966, EC 2.4.2.9). Catalysed by uracil phosphoribosyltransferase: upp (SAI7S6_1015560); pyrimidine operon attenuation protein / uracil phosphoribosyltransferase: pyrR (SAI7S6_1008520).
Uridine => UMP. ATP + Uridine <=> ADP + UMP (R00964, EC 2.7.1.48). Catalysed by uridine kinase: udk (SAI7S6_1011730).
Uridine => UMP. GTP + Uridine <=> GDP + UMP (R00968, EC 2.7.1.48). Catalysed by uridine kinase: udk.
Uridine <=> Uracil. Uridine + Orthophosphate <=> Uracil + alpha-D-Ribose 1-phosphate (R01876, EC 2.4.2.2). Catalysed by pyrimidine-nucleoside phosphorylase: pdp (SAI7S6_1015760).
Cytidine => CMP. ATP + Cytidine <=> ADP + CMP (R00513, EC 2.7.1.48). Catalysed by uridine kinase: udk.
CMP <=> CDP. ATP + CMP <=> ADP + CDP (R00512, EC 2.7.4.25). Catalysed by CMP/dCMP kinase: cmk (SAI7S6_1010700).
Cytidine => CMP. GTP + Cytidine <=> GDP + CMP (R00517, EC 2.7.1.48). Catalysed by uridine kinase: udk.
Cytidine <=> Cytosine. Cytidine + Orthophosphate <=> Cytosine + alpha-D-Ribose 1-phosphate (R02296, EC 2.4.2.2). Catalysed by pyrimidine-nucleoside phosphorylase: pdp.
dCMP => dUMP. dCMP + H2O <=> dUMP + Ammonia (R01663, EC 3.5.4.12). Catalysed by dCMP deaminase: comEB (SAI7S6_1011570).
dUMP => dUDP. ATP + dUMP <=> ADP + dUDP (R02098, EC 2.7.4.9). Catalysed by dTMP kinase: tmk.
Deoxyuridine => dUMP. ATP + Deoxyuridine <=> ADP + dUMP (R02099, EC 2.7.1.21). Catalysed by thymidine kinase: tdk (SAI7S6_1015620).
Deoxycytidine => dCMP. ATP + Deoxycytidine <=> ADP + dCMP (R01666, EC 2.7.1.74). Catalysed by deoxyadenosine/deoxycytidine kinase: SAI7S6_1004260.
dCMP <=> dCDP. ATP + dCMP <=> ADP + dCDP (R01665, EC 2.7.4.25). Catalysed by CMP/dCMP kinase: cmk.
Thymidine => dTMP. ATP + Thymidine <=> ADP + dTMP (R01567, EC 2.7.1.21). Catalysed by thymidine kinase: tdk.
Thymidine <=> Thymine. Thymidine + Orthophosphate <=> Thymine + 2-Deoxy-D-ribose 1-phosphate (R01570, EC 2.4.2.2). Catalysed by pyrimidine-nucleoside phosphorylase: pdp.
Adenosine <=> Adenine. Adenosine + Orthophosphate <=> Adenine + alpha-D-Ribose 1-phosphate (R01561, EC 2.4.2.1). Catalysed by purine-nucleoside phosphorylase: SAI7S6_1000910, deoD; purine-nucleoside/S-methyl-5'-thioadenosine phosphorylase / adenosine deaminase: SAI7S6_1008440.
Xanthine => Xanthosine 5'-phosphate. Xanthosine 5'-phosphate + Diphosphate <=> Xanthine + 5-Phospho-alpha-D-ribose 1-diphosphate (R02142, EC 2.4.2.22, 2.4.2.8). Catalysed by hypoxanthine phosphoribosyltransferase: hpt; xanthine phosphoribosyltransferase: xpt.
Xanthosine <=> Xanthine. Xanthosine + Orthophosphate <=> Xanthine + alpha-D-Ribose 1-phosphate (R02297, EC 2.4.2.1). Catalysed by purine-nucleoside phosphorylase: SAI7S6_1000910, deoD.
ATP => dATP. ATP + Formate <=> dATP + CO2 + H2O (R11634, EC 1.1.98.6). Catalysed by ribonucleoside-triphosphate reductase (formate): nrdD (SAI7S6_1019550).
GTP => dGTP. GTP + Formate <=> dGTP + CO2 + H2O (R11633, EC 1.1.98.6). Catalysed by ribonucleoside-triphosphate reductase (formate): nrdD.
UTP => dUTP. UTP + Formate <=> dUTP + CO2 + H2O (R11635, EC 1.1.98.6). Catalysed by ribonucleoside-triphosphate reductase (formate): nrdD.
CTP => dCTP. CTP + Formate <=> dCTP + CO2 + H2O (R11636, EC 1.1.98.6). Catalysed by ribonucleoside-triphosphate reductase (formate): nrdD.
XTP => Xanthosine 5'-phosphate. XTP + H2O <=> Xanthosine 5'-phosphate + Diphosphate (R02720, EC 3.6.1.66). Catalysed by XTP/dITP diphosphohydrolase: SAI7S6_1008210.
dIDP <=> dITP. ATP + dIDP <=> ADP + dITP (R03530, EC 2.7.4.6). Catalysed by nucleoside-diphosphate kinase: ndk.
dITP => 2'-Deoxyinosine 5'-phosphate. dITP + H2O <=> 2'-Deoxyinosine 5'-phosphate + Diphosphate (R03531, EC 3.6.1.66). Catalysed by XTP/dITP diphosphohydrolase: SAI7S6_1008210.
Deoxyinosine <=> Hypoxanthine. Deoxyinosine + Orthophosphate <=> Hypoxanthine + 2-Deoxy-D-ribose 1-phosphate (R02748, EC 2.4.2.1). Catalysed by purine-nucleoside phosphorylase: SAI7S6_1000910, deoD.
IDP <=> ITP. ATP + IDP <=> ADP + ITP (R00722, EC 2.7.4.6). Catalysed by nucleoside-diphosphate kinase: ndk.
dAMP <=> dADP. ATP + dAMP <=> ADP + dADP (R01547, EC 2.7.4.3). Catalysed by adenylate kinase: adk.
Deoxyadenosine => dAMP. ATP + Deoxyadenosine <=> ADP + dAMP (R02089, EC 2.7.1.76). Catalysed by deoxyadenosine/deoxycytidine kinase: SAI7S6_1004260.
Deoxyadenosine <=> Adenine. Deoxyadenosine + Orthophosphate <=> Adenine + 2-Deoxy-D-ribose 1-phosphate (R02557, EC 2.4.2.1). Catalysed by purine-nucleoside phosphorylase: SAI7S6_1000910, deoD.

The pathway described above: Nucleotide metabolism - Staphylococcus aureus subsp. aureus ST228/18412 (MRSA)
KEGG pathway sauv01232
Class: Pathway map

## Modules complete in this genome
Adenine ribonucleotide biosynthesis, IMP => ADP,ATP (M00049)
Guanine ribonucleotide biosynthesis, IMP => GDP,GTP (M00050)
Pyrimidine ribonucleotide biosynthesis, UMP => UDP/UTP,CDP/CTP (M00052)
Deoxyribonucleotide biosynthesis, ADP/GDP/CDP/UDP => dATP/dGTP/dCTP/dUTP (M00053)
